One subsystem of 28118.0 (lanl/friendlyNets), a genome-scale metabolic model of Odoribacter splanchnicus: 19 reactions and 20 genes.
The model file names no subsystems; reactions are grouped by the subsystem or pathway that their identifiers have in BiGG, VMH, KEGG or MetaCyc, so a group may be only a fragment of its pathway.

1. phosphoenolpyruvate:D-arabinose-5-phosphate C-(1-carboxyvinyl)transferase (phosphate-hydrolysing, 2-carboxy-2-oxoethyl-forming), EC 2.5.1.55, 4.1.2.16
   H2O + Phosphoenolpyruvate + D-Arabinose5-phosphate -> 3-Deoxy-D-manno-octulosonate8-phosphate + Phosphate  (cytosol)
   Genes: SNV25680.1

2. 3-Deoxy-D-manno-octulosonate-8-phosphate 8-phosphohydrolase, EC 3.1.3.45
   H2O + 3-Deoxy-D-manno-octulosonate8-phosphate -> KDO + Phosphate  (cytosol)
   Genes: SNV28095.1

3. CTP:3-deoxy-D-manno-octulosonate cytidylyltransferase, EC 2.7.7.38
   CTP + KDO -> CMP-KDO + PPi + H+  (cytosol)
   Genes: SNV40210.1

4. CMP-3-deoxy-D-manno-oct-2-ulosonate:(KDO)-lipid IVA 3-deoxy-D-manno-oct-2-ulosonate transferase, EC 2.4.99.13
   KDO-lipid IV(A) + CMP-KDO <-> CMP + H+ + kdo2-lipid iva  (cytosol)
   Genes: SNV38533.1

5. Endotoxin Synthesis (lauroyl transferase), EC 2.3.1.-, 2.3.1.241
   kdo2-lipid iva + Dodecanoyl-ACP -> Lauroyl-KDO2-lipid IV(A) + ACP  (cytosol)
   Genes: SNV46032.1

6. Endotoxin Synthesis (myristoyl transferase), EC 2.3.1.-
   Lauroyl-KDO2-lipid IV(A) + Myristoyl-ACP -> kdo2-lipid a + ACP  (cytosol)

7. CMP-3-deoxy-D-manno-oct-2-ulosonate:lipid IVA 3-deoxy-D-manno-oct-2-ulosonate transferase, EC 2.4.99.12
   CMP-KDO + Lipid IV(A) <-> CMP + H+ + KDO-lipid IV(A)  (cytosol)
   Genes: SNV38533.1

8. D-glycero-beta-D-manno-heptose-7-phosphate aldose-ketose-isomerase, EC 5.3.1.28
   Sedoheptulose7-phosphate <-> D-Glycero-D-manno-heptose7-phosphate  (cytosol)
   Genes: SNV38845.1

9. ATP:D-glycero-beta-D-manno-heptose 7-phosphate 1-phosphotransferase, EC 2.7.1.167
   D-Glycero-D-manno-heptose7-phosphate + ATP -> D-Glycero-D-manno-heptose1-7-bisphosphate + ADP + H+  (cytosol)
   Genes: SNV37689.1 or SNV41568.1 or SNV37689.1 or SNV41568.1

10. D-glycero-beta-D-manno-heptose 1,7-bisphosphate 7-phosphohydrolase, EC 3.1.3.82
   H2O + D-Glycero-D-manno-heptose1-7-bisphosphate -> D-Glycero-D-manno-heptose1-phosphate + Phosphate  (cytosol)
   Genes: SNV27859.1

11. ATP:D-glycero-beta-D-manno-heptose 1-phosphate adenylyltransferase, EC 2.7.7.70
   ATP + D-Glycero-D-manno-heptose1-phosphate -> ADP-D-glycero-D-manno-heptose + PPi  (cytosol)
   Genes: SNV37689.1 or SNV41568.1 or SNV37689.1 or SNV41568.1

12. ADP-D-glycero-D-manno-heptose 6-epimerase, EC 5.1.3.20
   ADP-D-glycero-D-manno-heptose -> ADP-L-glycero-D-manno-heptose  (cytosol)

13. (R)-3-Hydroxytetradecanoly-[acyl-carrier-protein]:UDP-N-acetyl-glucosamine 3-O-(3-hydroxytetradecanoyl)transferase, EC 2.3.1.129
   UDP-N-acetylglucosamine + H+ + HMA -> UDP-3-O-(beta-hydroxymyristoyl)-N-acetylglucosamine + ACP  (cytosol)
   Genes: SNV43040.1 or SNV42846.1 or SNV30206.1 or SNV36430.1 or SNV27331.1

14. UDP-3-O-[(3R)-3-hydroxymyristoyl]-N-acetylglucosamine amidohydrolase, EC 3.5.1.108
   UDP-3-O-(beta-hydroxymyristoyl)-N-acetylglucosamine + H2O <-> Acetate + UDP-3-O-(beta-hydroxymyristoyl)-D-glucosamine  (cytosol)
   Genes: SNV36439.1

15. (3R)-3-hydroxymyristoyl-[acyl-carrier protein]:UDP-3-O-[(3R)-3-hydroxymyristoyl]-alpha-D-glucosamine N-acetyltransferase, EC 2.3.1.191
   UDP-3-O-(beta-hydroxymyristoyl)-D-glucosamine + HMA -> UDP-2,3-bis(3-hydroxytetradecanoyl)glucosamine + ACP  (cytosol)
   Genes: SNV36447.1

16. UDP-2,3-bis(3-hydroxytetradecanoyl)glucosamine:2,3-bis-(3-hydroxytetradecanoyl)-alpha-D-glucosaminyl-1-phosphate 2,3-bis(3-hydroxytetradecanoyl)-glucosaminyltransferase, EC 2.4.1.182
   UDP-2,3-bis(3-hydroxytetradecanoyl)glucosamine + Lipid X <-> UDP + Lipid A disaccharide  (cytosol)
   Genes: SNV41314.1 or SNV26174.1

17. ATP:2,3,2',3'-tetrakis(3-hydroxytetradecanoyl)-D-glucosaminyl-beta-D-1,6-glucosaminyl-alpha-phosphate 4-O'-phosphotransferase, EC 2.7.1.130
   Lipid A disaccharide + ATP -> Lipid IV(A) + ADP + H+  (cytosol)
   Genes: SNV43669.1

18. UDP-2,3-bis[(3R)-3-hydroxymyristoyl]-alpha-D-glucosamine 2,3-bis[(3R)-3-hydroxymyristoyl]-beta-D-glucosaminyl 1-phosphate phosphohydrolase, EC 3.6.1.54
   H2O + UDP-2,3-bis(3-hydroxytetradecanoyl)glucosamine -> 2 H+ + UMP + Lipid X  (cytosol)
   Genes: SNV38830.1

19. D-glycero-alpha-D-manno-heptose 7-phosphate aldose-ketose-isomerase, EC 5.3.1.28
   Sedoheptulose7-phosphate <-> (5R)-5-[(1R)-1-hydroxy-2-(phosphonatooxy)ethyl]-alpha-D-lyxopyranose  (cytosol)
   Genes: SNV38845.1

Subsystem: Lipopolysaccharide biosynthesis